One subsystem of Clostridioides_difficile_630_SEED_model (csbl/Jenior_CdifficileGENRE_2021), a genome-scale metabolic model of Clostridioides difficile 630: 3 reactions.
The model file names no subsystems; reactions are grouped by the subsystem or pathway that their identifiers have in BiGG, VMH, KEGG or MetaCyc, so a group may be only a fragment of its pathway.

1. rxn04457
   5-Hydroxy-2-oxo-4-ureido-2,5-dihydro-1H-imidazole-5-carboxylate -> CO2 + (R)-Allantoin  (cytosol_0)
   Genes: unknown gene

2. dGTP triphosphohydrolase, EC 3.1.5.1
   Triphosphate + Deoxyguanosine -> dGTP + H2O  (cytosol_0)
   Genes: unknown gene

3. GTP diphosphohydrolase diphosphate forming, EC 3.6.1.19, 3.6.1.8
   GMP + 2 H+ + PPi -> GTP + H2O  (cytosol_0)
   Genes: unknown gene

Subsystem: Purine metabolism